Glutathione metabolism in an organism or community that the file does not name
Subsystem of Pseudomonas_E_yamanorum_MAG_01__testmultiplegenomes_RAST_fbamodel_SEED_model (TheMEMOLab/SalmonMicrobialGenomeAtlas_SMGA), a genome-scale metabolic model of an organism or community that the file does not name. It holds 6 reactions and 10 genes.
The model file names no subsystems; reactions are grouped by the subsystem or pathway that their identifiers have in BiGG, VMH, KEGG or MetaCyc, so a group may be only a fragment of its pathway.

- ATP + Glycine + gamma-Glutamylcysteine => ADP + Phosphate + GSH + H+ in the cytosol_0. gamma-L-Glutamyl-L-cysteine:glycine ligase (ADP-forming) (EC 6.3.2.3), encoded by Pseudomonas_E_yamanorum_MAG_01__testmultiplegenomes.RAST.CDS.1589.
- H2O2 + 2 GSH => 2 H2O + Oxidized glutathione in the cytosol_0. Glutathione:hydrogen-peroxide oxidoreductase (EC 1.11.1.9), encoded by Pseudomonas_E_yamanorum_MAG_01__testmultiplegenomes.RAST.CDS.483 or Pseudomonas_E_yamanorum_MAG_01__testmultiplegenomes.RAST.CDS.2663.
- NADP + 2 GSH <=> NADPH + H+ + Oxidized glutathione in the cytosol_0. glutathione:NADP+ oxidoreductase (EC 1.6.4.2, 1.8.1.7), encoded by Pseudomonas_E_yamanorum_MAG_01__testmultiplegenomes.RAST.CDS.2557.
- H2O + GSH <=> L-Glutamate + Cys-Gly in the cytosol_0. glutathione gamma glutamylaminopeptidase (EC 2.3.2.2, 3.4.19.13), encoded by Pseudomonas_E_yamanorum_MAG_01__testmultiplegenomes.RAST.CDS.662.
- ATP + L-Glutamate + L-Cysteine => ADP + Phosphate + H+ + gamma-Glutamylcysteine in the cytosol_0. L-Glutamate:L-cysteine gamma-ligase (ADP-forming) (EC 6.3.2.2), encoded by Pseudomonas_E_yamanorum_MAG_01__testmultiplegenomes.RAST.CDS.2031.
- H2O + Cys-Gly <=> Glycine + L-Cysteine in the cytosol_0. L cysteinylglycine dipeptidase (EC 3.4.11.1, 3.4.11.2, 3.4.11.23), encoded by (Pseudomonas_E_yamanorum_MAG_01__testmultiplegenomes.RAST.CDS.1885 or Pseudomonas_E_yamanorum_MAG_01__testmultiplegenomes.RAST.CDS.2450) or Pseudomonas_E_yamanorum_MAG_01__testmultiplegenomes.RAST.CDS.1030 or Pseudomonas_E_yamanorum_MAG_01__testmultiplegenomes.RAST.CDS.918.

Genes: Pseudomonas_E_yamanorum_MAG_01__testmultiplegenomes.RAST.CDS.1589, Pseudomonas_E_yamanorum_MAG_01__testmultiplegenomes.RAST.CDS.2031, Pseudomonas_E_yamanorum_MAG_01__testmultiplegenomes.RAST.CDS.1885, Pseudomonas_E_yamanorum_MAG_01__testmultiplegenomes.RAST.CDS.2450, Pseudomonas_E_yamanorum_MAG_01__testmultiplegenomes.RAST.CDS.1030, Pseudomonas_E_yamanorum_MAG_01__testmultiplegenomes.RAST.CDS.918, Pseudomonas_E_yamanorum_MAG_01__testmultiplegenomes.RAST.CDS.483, Pseudomonas_E_yamanorum_MAG_01__testmultiplegenomes.RAST.CDS.2663, Pseudomonas_E_yamanorum_MAG_01__testmultiplegenomes.RAST.CDS.662, Pseudomonas_E_yamanorum_MAG_01__testmultiplegenomes.RAST.CDS.2557